1298594.4 (emmamglass/ProbioticsAndWomensHealth): Fatty Acid Degradation
Organism: Veillonella denticariosi JCM 15641
5 reactions and 5 genes.
The model file names no subsystems; reactions are grouped by the subsystem or pathway that their identifiers have in BiGG, VMH, KEGG or MetaCyc, so a group may be only a fragment of its pathway.
The model names genes by KEGG entries, such as ctc:CTC_01387. These are probably homologs, not this organism's own genes.

reaction | equation | compartment | EC | gene rule | PMID
Butanoyl-CoA:oxygen 2-oxidoreductase | FAD + Butyryl-CoA <-> Crotonyl-CoA + FADH2 | cytosol | 1.3.3.6, 1.3.8.1, 1.3.99.- | ctc:CTC_01387 | -
Probable Enoyl-Coa Hydratase/Isomerase | H2O + Crotonyl-CoA <-> (S)-3-Hydroxybutyryl-CoA | cytosol | 4.2.1.-, 4.2.1.17, 4.2.1.55 | pir:VN12_13235 | -
primary_alcohol:NAD+ oxidoreductase | 1-Alcohol + NAD <-> RCHO + NADH + H+ | cytosol | 1.1.1.1, 1.1.1.71 | toc:Toce_0214 | -
Aldehyde:NAD+ oxidoreductase | H2O + NAD + RCHO <-> Fatty acid + NADH + 2 H+ | cytosol | 1.2.1.3, 1.2.1.5 | vrm:44547418_01474 | -
Acetyl-Coa C-Acyltransferase, Putative / 3-Ketoacyl-Coa Thiolase, Putative | 2 Acetyl-CoA <-> Acetoacetyl-CoA + CoA | cytosol | 2.3.1.9 | vrm:44547418_00672 | -